One subsystem of 504 (emmaatlls/git_repository_emma), a genome-scale metabolic model of an organism or community that the file does not name: 15 reactions and 16 genes.
The model file names no subsystems; reactions are grouped by the subsystem or pathway that their identifiers have in BiGG, VMH, KEGG or MetaCyc, so a group may be only a fragment of its pathway.

1. Alkaline phosphatase  Dihydroneopterin, EC 3.1.3.1
   2-Amino-4-hydroxy-6-(erythro-1,2,3-trihydroxypropyl)dihydropteridine triphosphate + 3 H2O → Dihydroneopterin + 2 H+ + 3 Phosphate  (cytosol)
   Genes: BJFLDI_02125

2. Folate reductase, EC 1.5.1.3
   Folate + Nicotinamide adenine dinucleotide phosphate - reduced + H+ → 7,8-Dihydrofolate + Nicotinamide adenine dinucleotide phosphate  (cytosol)
   Genes: BJFLDI_05240

3. Glycolaldehyde dehydrogenase, EC 1.2.1.21
   Glycolaldehyde + H2O + Nicotinamide adenine dinucleotide → Glycolate + 2 H+ + Nicotinamide adenine dinucleotide - reduced  (cytosol)
   Genes: BJFLDI_03713

4. 2-amino-4-hydroxy-6-hydroxymethyldihydropteridine diphosphokinase
   2 Amino 4 hydroxy 6 hydroxymethyl 7 8 dihydropteridine + ATP → 2 Amino 4 hydroxy 6 hydroxymethyl 7 8 dihydropteridine diphosphate + AMP + H+  (cytosol)
   Genes: BJFLDI_01879

5. Dihydropteroate synthase, EC 2.5.1.15
   2 Amino 4 hydroxy 6 hydroxymethyl 7 8 dihydropteridine diphosphate + 4-Aminobenzoate → Dihydropteroate + Diphosphate  (cytosol)
   Genes: BJFLDI_04772

6. Aminomethyltransferase, EC 2.1.2.10
   5-Formyltetrahydrofolate + H+ → H2O + 5,10-Methenyltetrahydrofolate  (cytosol)
   Genes: BJFLDI_05814

7. Methenyltetrahydrofolate cyclohydrolase, EC 1.5.1.15, 3.5.4.9
   H2O + 5,10-Methenyltetrahydrofolate ⇌ 10-Formyltetrahydrofolate + H+  (cytosol)
   Genes: BJFLDI_01196

8. Formyltetrahydrofolate deformylase, EC 3.5.1.10
   10-Formyltetrahydrofolate + H2O → Formate + H+ + 5,6,7,8-Tetrahydrofolate  (cytosol)
   Genes: BJFLDI_04594

9. Glycine Cleavage System, EC 1.4.4.2, 1.8.1.4, 2.1.2.10
   Glycine + Nicotinamide adenine dinucleotide + 5,6,7,8-Tetrahydrofolate → CO2 + 5,10-Methylenetetrahydrofolate + Nicotinamide adenine dinucleotide - reduced + Ammonium  (cytosol)
   Genes: (BJFLDI_00755 and BJFLDI_05816) or (BJFLDI_00755 and BJFLDI_05814 and BJFLDI_05815) or (BJFLDI_01188 and BJFLDI_05814 and BJFLDI_05815) or (BJFLDI_01188 and BJFLDI_05814 and BJFLDI_05816) or (BJFLDI_01188 and BJFLDI_05814 and BJFLDI_05815 and BJFLDI_05816)

10. Methylenetetrahydrofolate dehydrogenase (NADP), EC 1.5.1.5
   5,10-Methylenetetrahydrofolate + Nicotinamide adenine dinucleotide phosphate ⇌ 5,10-Methenyltetrahydrofolate + Nicotinamide adenine dinucleotide phosphate - reduced  (cytosol)
   Genes: BJFLDI_01196

11. Tetrahydrofolate aminomethyltransferase, EC 2.1.2.10
   H2O + 5,10-Methenyltetrahydrofolate → 5-Formyltetrahydrofolate + H+  (cytosol)
   Genes: BJFLDI_04465

12. 5 formethyltetrahydrofolate cyclo ligase, EC 6.3.3.2
   5-Formyltetrahydrofolate + ATP → ADP + 5,10-Methenyltetrahydrofolate + Phosphate  (cytosol)
   Genes: BJFLDI_02841

13. Methylenetetrahydrofolate dehydrogenase  NAD, EC 1.5.1.15
   5,10-Methylenetetrahydrofolate + Nicotinamide adenine dinucleotide → 5,10-Methenyltetrahydrofolate + Nicotinamide adenine dinucleotide - reduced  (cytosol)
   Genes: BJFLDI_03187

14. 5,10-methylenetetrahydrofolate reductase (NADH), EC 1.5.1.20
   2 H+ + 5,10-Methylenetetrahydrofolate + Nicotinamide adenine dinucleotide - reduced → 5-Methyltetrahydrofolate + Nicotinamide adenine dinucleotide  (cytosol)
   Genes: BJFLDI_02840

15. 5 10 methylenetetrahydrofolatereductase  NADPH, EC 1.5.1.20
   2 H+ + 5,10-Methylenetetrahydrofolate + Nicotinamide adenine dinucleotide phosphate - reduced → 5-Methyltetrahydrofolate + Nicotinamide adenine dinucleotide phosphate  (cytosol)
   Genes: BJFLDI_02840

Subsystem: Folate Metabolism